ATLASmodel_new (apachecolab/GEM-Generation-Pipeline): Reactions with no subsystem (part 217 of 453)
Organism: an organism or community that the file does not name
133845 reactions.

57702. R50172
   L-Tyrosine + N-Succinyl-2-L-amino-6-oxoheptanedioate <=> 3-(4-Hydroxyphenyl)pyruvate + N-Succinyl-LL-2,6-diaminoheptanedioate

57703. R50174
   3-(4-Hydroxyphenyl)pyruvate + 3-Amino-L-alanine <=> L-Tyrosine + 2-Aminomalonate semialdehyde

57704. R50176
   L-Tyrosine + N-Acetyl-L-2-amino-6-oxopimelate <=> 3-(4-Hydroxyphenyl)pyruvate + N6-Acetyl-LL-2,6-diaminoheptanedioate

57705. R50180
   3-(4-Hydroxyphenyl)pyruvate + 3-Hydroxykynurenine <=> L-Tyrosine + 4-(2-Amino-3-hydroxyphenyl)-2,4-dioxobutanoate

57706. R49734
   L-Ornithine + 4-(2-Amino-3-hydroxyphenyl)-2,4-dioxobutanoate <=> 5-Amino-2-oxopentanoic acid + 3-Hydroxykynurenine

57707. R49905
   L-Tryptophan + 4-(2-Amino-3-hydroxyphenyl)-2,4-dioxobutanoate <=> Indolepyruvate + 3-Hydroxykynurenine

57708. R50043
   L-Phenylalanine + 4-(2-Amino-3-hydroxyphenyl)-2,4-dioxobutanoate <=> Phenylpyruvate + 3-Hydroxykynurenine

57709. R50044
   L-Phenylalanine + 5-Hydroxyindolepyruvate <=> Phenylpyruvate + 5-Hydroxy-L-tryptophan

57710. R50046
   Phenylpyruvate + L-Normetanephrine <=> L-Phenylalanine + 3-Methoxy-4-hydroxyphenylglycolaldehyde

57711. R49740
   5-Amino-2-oxopentanoic acid + L-Normetanephrine <=> L-Ornithine + 3-Methoxy-4-hydroxyphenylglycolaldehyde

57712. R49908
   Indolepyruvate + L-Normetanephrine <=> L-Tryptophan + 3-Methoxy-4-hydroxyphenylglycolaldehyde

57713. R50183
   3-(4-Hydroxyphenyl)pyruvate + L-Normetanephrine <=> L-Tyrosine + 3-Methoxy-4-hydroxyphenylglycolaldehyde

57714. R50333
   Acetaldehyde + L-Normetanephrine <=> Ethylamine + 3-Methoxy-4-hydroxyphenylglycolaldehyde

57715. R50457
   Mercaptopyruvate + L-Normetanephrine <=> L-Cysteine + 3-Methoxy-4-hydroxyphenylglycolaldehyde

57716. R50990
   Putrescine + 3-Methoxy-4-hydroxyphenylglycolaldehyde <=> 4-Aminobutyraldehyde + L-Normetanephrine

57717. R19829
   Oxygen + 2 H+ + 3-Methoxytyramine <=> H2O + L-Normetanephrine

57718. R26690
   L-Homocysteine + L-Metanephrine <=> L-Methionine + L-Normetanephrine

57719. R51516
   Ethanolamine + 3-Methoxy-4-hydroxyphenylglycolaldehyde <=> Glycolaldehyde + L-Normetanephrine

57720. R51504
   Ethanolamine + 3,5-Dichloro-4-hydroxyphenylpyruvate <=> Glycolaldehyde + 3,5-Dichloro-L-tyrosine

57721. R51505
   Ethanolamine + N-Succinyl-2-L-amino-6-oxoheptanedioate <=> Glycolaldehyde + N-Succinyl-LL-2,6-diaminoheptanedioate

57722. R51506
   Ethanolamine + (7R)-7-(5-Carboxy-5-oxopentanoyl)aminocephalosporinate <=> Glycolaldehyde + Cephalosporin C

57723. R51507
   Ethanolamine + 2-Aminomalonate semialdehyde <=> Glycolaldehyde + 3-Amino-L-alanine

57724. R51508
   Ethanolamine + Imidazole-4-acetaldehyde <=> Glycolaldehyde + Histamine

57725. R51509
   Ethanolamine + N-Acetyl-L-2-amino-6-oxopimelate <=> Glycolaldehyde + N6-Acetyl-LL-2,6-diaminoheptanedioate

57726. R51510
   Glycolaldehyde + L-Noradrenaline <=> Ethanolamine + 3,4-Dihydroxymandelaldehyde

57727. R51511
   Ethanolamine + 3-Methoxy-4-hydroxyphenylacetaldehyde <=> Glycolaldehyde + 3-Methoxytyramine

57728. R51512
   Ethanolamine + 5-Hydroxyindoleacetaldehyde <=> Glycolaldehyde + Serotonin

57729. R51513
   Ethanolamine + 4-(2-Amino-3-hydroxyphenyl)-2,4-dioxobutanoate <=> Glycolaldehyde + 3-Hydroxykynurenine

57730. R50301
   Ethylamine + 4-(2-Amino-3-hydroxyphenyl)-2,4-dioxobutanoate <=> Acetaldehyde + 3-Hydroxykynurenine

57731. R50454
   L-Cysteine + 4-(2-Amino-3-hydroxyphenyl)-2,4-dioxobutanoate <=> Mercaptopyruvate + 3-Hydroxykynurenine

57732. R50987
   Putrescine + 4-(2-Amino-3-hydroxyphenyl)-2,4-dioxobutanoate <=> 4-Aminobutyraldehyde + 3-Hydroxykynurenine

57733. R51883
   4-Aminobutanoate + 4-(2-Amino-3-hydroxyphenyl)-2,4-dioxobutanoate <=> Succinate semialdehyde + 3-Hydroxykynurenine

57734. R52026
   Taurine + 4-(2-Amino-3-hydroxyphenyl)-2,4-dioxobutanoate <=> Sulfoacetaldehyde + 3-Hydroxykynurenine

57735. R52134
   Pyridoxamine + 4-(2-Amino-3-hydroxyphenyl)-2,4-dioxobutanoate <=> Pyridoxal + 3-Hydroxykynurenine

57736. R52258
   Prephenate + 3-Hydroxykynurenine <=> L-Arogenate + 4-(2-Amino-3-hydroxyphenyl)-2,4-dioxobutanoate

57737. R52384
   2-Oxoadipate + 3-Hydroxykynurenine <=> L-2-Aminoadipate + 4-(2-Amino-3-hydroxyphenyl)-2,4-dioxobutanoate

57738. R52520
   L-Kynurenine + 4-(2-Amino-3-hydroxyphenyl)-2,4-dioxobutanoate <=> 4-(2-Aminophenyl)-2,4-dioxobutanoate + 3-Hydroxykynurenine

57739. R52494
   L-Kynurenine + N-Methyl-2-oxoglutaramate <=> 4-(2-Aminophenyl)-2,4-dioxobutanoate + N5-Methyl-L-glutamine

57740. R52496
   4-(2-Aminophenyl)-2,4-dioxobutanoate + 6-Acetamido-3-aminohexanoate <=> L-Kynurenine + 6-Acetamido-3-oxohexanoate

57741. R51903
   Succinate semialdehyde + 6-Acetamido-3-aminohexanoate <=> 4-Aminobutanoate + 6-Acetamido-3-oxohexanoate

57742. R52002
   Sulfoacetaldehyde + 6-Acetamido-3-aminohexanoate <=> Taurine + 6-Acetamido-3-oxohexanoate

57743. R51941
   Taurine + Hydroxypyruvaldehyde phosphate <=> Sulfoacetaldehyde + 3-Amino-2-oxopropyl phosphate

57744. R51944
   Taurine + Pyruvophenone <=> Sulfoacetaldehyde + D-Cathinone

57745. R51954
   Taurine + Malonaldehyde <=> Sulfoacetaldehyde + 3-Aminopropanal

57746. R49061
   2-Oxoglutaramate + 1,3-Diaminopropane <=> L-Glutamine + 3-Aminopropanal

57747. R49205
   Hydroxypyruvate + 1,3-Diaminopropane <=> L-Serine + 3-Aminopropanal

57748. R49493
   1,3-Diaminopropane + 4-Methylthio-2-oxobutanoic acid <=> L-Methionine + 3-Aminopropanal

57749. R49748
   1,3-Diaminopropane + 5-Amino-2-oxopentanoic acid <=> L-Ornithine + 3-Aminopropanal

57750. R49912
   Indolepyruvate + 1,3-Diaminopropane <=> L-Tryptophan + 3-Aminopropanal

57751. R50050
   Phenylpyruvate + 1,3-Diaminopropane <=> L-Phenylalanine + 3-Aminopropanal

57752. R50187
   1,3-Diaminopropane + 3-(4-Hydroxyphenyl)pyruvate <=> L-Tyrosine + 3-Aminopropanal

57753. R50273
   Acetaldehyde + 1,3-Diaminopropane <=> Ethylamine + 3-Aminopropanal

57754. R50461
   Mercaptopyruvate + 1,3-Diaminopropane <=> L-Cysteine + 3-Aminopropanal

57755. R50595
   beta-Alanine + 3-Aminopropanal <=> 3-Oxopropanoate + 1,3-Diaminopropane

57756. R50596
   beta-Alanine + 4-(2-Amino-5-hydroxyphenyl)-2,4-dioxobutanoate <=> 3-Oxopropanoate + 5-Hydroxykynurenine

57757. R50597
   beta-Alanine + N-Succinyl-L-glutamate 5-semialdehyde <=> 3-Oxopropanoate + N2-Succinyl-L-ornithine

57758. R50599
   3-Oxopropanoate + 2,5-Diaminohexanoate <=> beta-Alanine + 2-Amino-5-oxohexanoate

57759. R49065
   2-Oxoglutaramate + 2,5-Diaminohexanoate <=> L-Glutamine + 2-Amino-5-oxohexanoate

57760. R49209
   Hydroxypyruvate + 2,5-Diaminohexanoate <=> L-Serine + 2-Amino-5-oxohexanoate

57761. R49352
   Aldehyde + 2,5-Diaminohexanoate <=> Primary amine + 2-Amino-5-oxohexanoate

57762. R49351
   Aldehyde + N6-Acetyl-LL-2,6-diaminoheptanedioate <=> Primary amine + N-Acetyl-L-2-amino-6-oxopimelate

57763. R49361
   Aldehyde + 5-Hydroxykynurenine <=> Primary amine + 4-(2-Amino-5-hydroxyphenyl)-2,4-dioxobutanoate

57764. R49363
   Aldehyde + 4-Hydroxy-4-methylglutamate <=> Primary amine + Parapyruvate

57765. R49364
   Aldehyde + O-Phospho-4-hydroxy-L-threonine <=> Primary amine + 2-Oxo-3-hydroxy-4-phosphobutanoate

57766. R49366
   Aldehyde + Clavaminic acid <=> Primary amine + Clavulanate-9-aldehyde

57767. R49373
   Aldehyde + 3-Amino-2-oxopropyl phosphate <=> Primary amine + Hydroxypyruvaldehyde phosphate

57768. R47576
   Pyridoxamine phosphate + Hydroxypyruvaldehyde phosphate <=> Pyridoxal phosphate + 3-Amino-2-oxopropyl phosphate

57769. R62851
   NADPH + Pyridoxal <=> NADH|DPNH|Reducednicotinamide adenine dinucleotide| + Pyridoxal phosphate

57770. R63099
   NADP+|NADP|Nicotinamideadenine dinucleotide phosphate|beta-Nicotinamideadenine dinucleotide phosphate|TPN|Triphosphopyridinenucleotide| + Pyridoxal <=> NAD+|NAD|Nicotinamideadenine dinucleotide|DPN|Diphosphopyridinenucleotide|Nadide| + Pyridoxal phosphate

57771. R63920
   CoA|CoenzymeA|CoA-SH| + Pyridoxal <=> Pyridoxal phosphate + Dephospho-CoA

57772. R64747
   AMP + Pyridoxal <=> Pyridoxal phosphate + Adenosine

57773. R66333
   RNA + Pyridoxal <=> Pyridoxal phosphate + tRNA

57774. R66837
   3'-Phosphoadenylyl sulfate|3'-Phosphoadenosine5'-phosphosulfate|3'-Phospho-5'-adenylylsulfate|PAPS| + Pyridoxal <=> Pyridoxal phosphate + Adenylyl sulfate

57775. R67193
   Adenosine 3',5'-bisphosphate + Pyridoxal <=> Pyridoxal phosphate + AMP

57776. R67194
   Adenosine 3',5'-bisphosphate + Pyridoxal <=> Pyridoxal phosphate + 3'-AMP

57777. R67087
   Adenosine 3',5'-bisphosphate + N-Acyl-D-mannosamine <=> N-Acyl-D-mannosamine 6-phosphate + 3'-AMP

57778. R67089
   Adenosine 3',5'-bisphosphate + 2-Phospho-D-glycerate <=> 2,3-Bisphospho-D-glycerate + 3'-AMP

57779. R62533
   ATP + 2,3-Bisphospho-D-glycerate <=> 2-Phospho-D-glycerate + Adenosine tetraphosphate

57780. R62538
   ATP + 1D-myo-Inositol 1,3,4,5,6-pentakisphosphate <=> Adenosine tetraphosphate + 1D-myo-Inositol 1,3,4,6-tetrakisphosphate

57781. R62539
   ATP + 1D-myo-Inositol 1,3,4,5,6-pentakisphosphate <=> Adenosine tetraphosphate + 1D-myo-Inositol 3,4,5,6-tetrakisphosphate

57782. R62542
   ATP + 3'-Phosphooligonucleotide <=> 3'-Phosphopolynucleotide + Adenosine tetraphosphate

57783. R60022
   ATP + tRNA <=> ADP + 3'-Phosphopolynucleotide

57784. R60226
   ATP + 3'-Phosphopolynucleotide <=> ADP + 3'-Phosphooligonucleotide

57785. R60017
   ATP + RNA <=> ADP + 3'-Phosphooligonucleotide

57786. R62543
   ATP + 3'-Phosphooligonucleotide <=> RNA + Adenosine tetraphosphate

57787. R62547
   ATP + dCMP <=> Deoxycytidine + Adenosine tetraphosphate

57788. R62552
   ATP + Phytic acid <=> 1D-myo-Inositol 1,3,4,5,6-pentakisphosphate + Adenosine tetraphosphate

57789. R63485
   Orthophosphate + 1D-myo-Inositol 1,3,4,5,6-pentakisphosphate <=> Diphosphate + 1D-myo-Inositol 1,3,4,6-tetrakisphosphate

57790. R62648
   ATP + 1D-myo-Inositol 1,3,4,6-tetrakisphosphate <=> 1D-myo-Inositol 1,3,4-trisphosphate + Adenosine tetraphosphate

57791. R62573
   ATP + 1D-myo-Inositol 1,3,4-trisphosphate <=> Adenosine tetraphosphate + D-myo-Inositol 3,4-bisphosphate

57792. R62553
   ATP + 6-Phospho-2-dehydro-D-gluconate <=> 2-Dehydro-D-galactonate + Adenosine tetraphosphate

57793. R51890
   4-Aminobutanoate + 2-Dehydro-D-galactonate <=> Succinate semialdehyde + 2-Amino-2-deoxy-D-gluconate

57794. R51882
   Succinate semialdehyde + (3R)-beta-Leucine <=> 4-Aminobutanoate + beta-Ketoisocaproate

57795. R52007
   Sulfoacetaldehyde + (3R)-beta-Leucine <=> Taurine + beta-Ketoisocaproate

57796. R51962
   Taurine + 2-Oxoadipate <=> Sulfoacetaldehyde + L-2-Aminoadipate

57797. R51965
   Taurine + 2,5-Dioxopentanoate <=> Sulfoacetaldehyde + 5-Amino-2-oxopentanoic acid

57798. R51967
   Taurine + Prephenate <=> Sulfoacetaldehyde + L-Arogenate

57799. R51969
   Taurine + (S)-Lactaldehyde <=> Sulfoacetaldehyde + (R)-1-Aminopropan-2-ol

57800. R51892
   4-Aminobutanoate + (S)-Lactaldehyde <=> Succinate semialdehyde + (R)-1-Aminopropan-2-ol

57801. R51884
   4-Aminobutanoate + 4-Hydroxy-2-oxoglutarate <=> Succinate semialdehyde + 4-Hydroxy-L-glutamate

57802. R51885
   4-Aminobutanoate + N-Methyl-2-oxoglutaramate <=> Succinate semialdehyde + N5-Methyl-L-glutamine

57803. R51886
   Succinate semialdehyde + N2-Succinyl-L-ornithine <=> 4-Aminobutanoate + N-Succinyl-L-glutamate 5-semialdehyde

57804. R51887
   4-Aminobutanoate + Methyloxaloacetate <=> Succinate semialdehyde + L-threo-3-Methylaspartate

57805. R51889
   4-Aminobutanoate + 4,5-Dioxopentanoate <=> Succinate semialdehyde + (S)-4-Amino-5-oxopentanoate

57806. R51894
   Succinate semialdehyde + 3,5-Dinitro-L-tyrosine <=> 4-Aminobutanoate + 3,5-Dinitro-4-hydroxyphenylpyruvate

57807. R51895
   4-Aminobutanoate + L-Aspartate 4-semialdehyde <=> Succinate semialdehyde + L-2,4-Diaminobutanoate

57808. R51896
   4-Aminobutanoate + Acetylpyruvate <=> Succinate semialdehyde + 2-Amino-4-oxopentanoic acid

57809. R51897
   Succinate semialdehyde + 1-(p-Hydroxyphenyl)ethylamine <=> 4-Aminobutanoate + 4'-Hydroxyacetophenone

57810. R51898
   4-Aminobutanoate + 3,5-Dichloro-4-hydroxyphenylpyruvate <=> Succinate semialdehyde + 3,5-Dichloro-L-tyrosine

57811. R51899
   4-Aminobutanoate + 2-Aminomalonate semialdehyde <=> Succinate semialdehyde + 3-Amino-L-alanine

57812. R51900
   Succinate semialdehyde + D-4-Hydroxyphenylglycine <=> 4-Aminobutanoate + 4-Hydroxyphenylglyoxylate

57813. R51999
   Sulfoacetaldehyde + D-4-Hydroxyphenylglycine <=> Taurine + 4-Hydroxyphenylglyoxylate

57814. R51970
   Taurine + L-Aspartate 4-semialdehyde <=> Sulfoacetaldehyde + L-2,4-Diaminobutanoate

57815. R52146
   L-Aspartate 4-semialdehyde + Pyridoxamine <=> Pyridoxal + L-2,4-Diaminobutanoate

57816. R52133
   Pyridoxamine + beta-Ketoisocaproate <=> Pyridoxal + (3R)-beta-Leucine

57817. R52257
   Prephenate + (3R)-beta-Leucine <=> L-Arogenate + beta-Ketoisocaproate

57818. R52383
   2-Oxoadipate + (3R)-beta-Leucine <=> L-2-Aminoadipate + beta-Ketoisocaproate

57819. R52501
   4-(2-Aminophenyl)-2,4-dioxobutanoate + (3R)-beta-Leucine <=> L-Kynurenine + beta-Ketoisocaproate

57820. R52627
   beta-Ketoisocaproate + 3-Aminobutanoyl-CoA <=> Acetoacetyl-CoA + (3R)-beta-Leucine

57821. R52747
   2-Methyl-3-oxopropanoate + (3R)-beta-Leucine <=> (R)-3-Amino-2-methylpropanoate + beta-Ketoisocaproate

57822. R52686
   (R)-3-Amino-2-methylpropanoate + 2-Oxo-5-methylthiopentanoic acid <=> 2-Methyl-3-oxopropanoate + Homomethionine

57823. R52565
   3-Aminobutanoyl-CoA + 2-Oxo-5-methylthiopentanoic acid <=> Acetoacetyl-CoA + Homomethionine

57824. R52807
   3,4-Dihydroxy-L-phenylalanine + 2-Oxo-5-methylthiopentanoic acid <=> 3-(3,4-Dihydroxyphenyl)pyruvate + Homomethionine

57825. R52923
   Histamine + 2-Oxo-5-methylthiopentanoic acid <=> Imidazole-4-acetaldehyde + Homomethionine

57826. R53038
   Tryptamine + 2-Oxo-5-methylthiopentanoic acid <=> Indole-3-acetaldehyde + Homomethionine

57827. R53152
   L-Isoleucine + 2-Oxo-5-methylthiopentanoic acid <=> (S)-3-Methyl-2-oxopentanoic acid + Homomethionine

57828. R53264
   (R)-1-Aminopropan-2-ol + 2-Oxo-5-methylthiopentanoic acid <=> (S)-Lactaldehyde + Homomethionine

57829. R53380
   4,5-Dioxopentanoate + Homomethionine <=> 5-Aminolevulinate + 2-Oxo-5-methylthiopentanoic acid

57830. R53491
   5-Aminopentanoate + 2-Oxo-5-methylthiopentanoic acid <=> 5-Oxopentanoate + Homomethionine

57831. R53611
   5-Amino-2-oxopentanoic acid + 2-Oxo-5-methylthiopentanoic acid <=> 2,5-Dioxopentanoate + Homomethionine

57832. R53823
   N-Acetylornithine + 2-Oxo-5-methylthiopentanoic acid <=> N-Acetyl-L-glutamate 5-semialdehyde + Homomethionine

57833. R52837
   N-Acetylornithine + 3-(3,4-Dihydroxyphenyl)pyruvate <=> 3,4-Dihydroxy-L-phenylalanine + N-Acetyl-L-glutamate 5-semialdehyde

57834. R52953
   N-Acetylornithine + Imidazole-4-acetaldehyde <=> Histamine + N-Acetyl-L-glutamate 5-semialdehyde

57835. R53067
   N-Acetylornithine + Indole-3-acetaldehyde <=> Tryptamine + N-Acetyl-L-glutamate 5-semialdehyde

57836. R53180
   N-Acetylornithine + (S)-3-Methyl-2-oxopentanoic acid <=> L-Isoleucine + N-Acetyl-L-glutamate 5-semialdehyde

57837. R53283
   (S)-Lactaldehyde + N-Acetylornithine <=> N-Acetyl-L-glutamate 5-semialdehyde + (R)-1-Aminopropan-2-ol

57838. R53407
   N-Acetylornithine + 4,5-Dioxopentanoate <=> 5-Aminolevulinate + N-Acetyl-L-glutamate 5-semialdehyde

57839. R53518
   N-Acetylornithine + 5-Oxopentanoate <=> 5-Aminopentanoate + N-Acetyl-L-glutamate 5-semialdehyde

57840. R53645
   2,5-Dioxopentanoate + N-Acetylornithine <=> 5-Amino-2-oxopentanoic acid + N-Acetyl-L-glutamate 5-semialdehyde

57841. R53812
   N-Acetylornithine + Glyoxal <=> N-Acetyl-L-glutamate 5-semialdehyde + Aminoacetaldehyde

57842. R53813
   N-Acetylornithine + 3''-Deamino-3''-oxonicotianamine <=> N-Acetyl-L-glutamate 5-semialdehyde + Nicotianamine

57843. R53814
   N-Acetyl-L-glutamate 5-semialdehyde + Amphetamine <=> N-Acetylornithine + Phenylacetone

57844. R52300
   Prephenate + Amphetamine <=> L-Arogenate + Phenylacetone

57845. R52426
   2-Oxoadipate + Amphetamine <=> L-2-Aminoadipate + Phenylacetone

57846. R52669
   3-Aminobutanoyl-CoA + Phenylacetone <=> Acetoacetyl-CoA + Amphetamine

57847. R52567
   3-Aminobutanoyl-CoA + 2-Oxo-7-methylthioheptanoic acid <=> Acetoacetyl-CoA + Trihomomethionine

57848. R52688
   (R)-3-Amino-2-methylpropanoate + 2-Oxo-7-methylthioheptanoic acid <=> 2-Methyl-3-oxopropanoate + Trihomomethionine

57849. R52809
   3,4-Dihydroxy-L-phenylalanine + 2-Oxo-7-methylthioheptanoic acid <=> 3-(3,4-Dihydroxyphenyl)pyruvate + Trihomomethionine

57850. R52925
   Histamine + 2-Oxo-7-methylthioheptanoic acid <=> Imidazole-4-acetaldehyde + Trihomomethionine

57851. R53040
   Tryptamine + 2-Oxo-7-methylthioheptanoic acid <=> Indole-3-acetaldehyde + Trihomomethionine

57852. R53154
   L-Isoleucine + 2-Oxo-7-methylthioheptanoic acid <=> (S)-3-Methyl-2-oxopentanoic acid + Trihomomethionine

57853. R53266
   (R)-1-Aminopropan-2-ol + 2-Oxo-7-methylthioheptanoic acid <=> (S)-Lactaldehyde + Trihomomethionine

57854. R53382
   4,5-Dioxopentanoate + Trihomomethionine <=> 5-Aminolevulinate + 2-Oxo-7-methylthioheptanoic acid

57855. R53493
   5-Aminopentanoate + 2-Oxo-7-methylthioheptanoic acid <=> 5-Oxopentanoate + Trihomomethionine

57856. R53615
   5-Amino-2-oxopentanoic acid + 2-Oxo-7-methylthioheptanoic acid <=> 2,5-Dioxopentanoate + Trihomomethionine

57857. R53825
   N-Acetylornithine + 2-Oxo-7-methylthioheptanoic acid <=> N-Acetyl-L-glutamate 5-semialdehyde + Trihomomethionine

57858. R53815
   N-Acetylornithine + gamma-Glutamyl-gamma-aminobutyraldehyde <=> N-Acetyl-L-glutamate 5-semialdehyde + gamma-L-Glutamylputrescine

57859. R53816
   N-Acetylornithine + Citalopram aldehyde <=> N-Acetyl-L-glutamate 5-semialdehyde + Didemethylcitalopram

57860. R53817
   N-Acetylornithine + Succinic aldehyde <=> 4-Aminobutyraldehyde + N-Acetyl-L-glutamate 5-semialdehyde

57861. R53818
   N-Acetylornithine + Hydroxypyruvaldehyde phosphate <=> N-Acetyl-L-glutamate 5-semialdehyde + 3-Amino-2-oxopropyl phosphate

57862. R53819
   N-Acetylornithine + 2-Oxo-8-methylthiooctanoic acid <=> N-Acetyl-L-glutamate 5-semialdehyde + Tetrahomomethionine

57863. R53820
   N-Acetylornithine + 2-Oxo-9-methylthiononanoic acid <=> N-Acetyl-L-glutamate 5-semialdehyde + Pentahomomethionine

57864. R53821
   N-Acetylornithine + Pyruvophenone <=> N-Acetyl-L-glutamate 5-semialdehyde + D-Cathinone

57865. R53824
   N-Acetylornithine + 2-Oxo-6-methylthiohexanoic acid <=> N-Acetyl-L-glutamate 5-semialdehyde + Dihomomethionine

57866. R53826
   N-Acetyl-L-glutamate 5-semialdehyde + Nocardicin C <=> N-Acetylornithine + Nocardicin D

57867. R52810
   3-(3,4-Dihydroxyphenyl)pyruvate + Nocardicin C <=> 3,4-Dihydroxy-L-phenylalanine + Nocardicin D

57868. R52926
   Imidazole-4-acetaldehyde + Nocardicin C <=> Histamine + Nocardicin D

57869. R53041
   Indole-3-acetaldehyde + Nocardicin C <=> Tryptamine + Nocardicin D

57870. R53155
   (S)-3-Methyl-2-oxopentanoic acid + Nocardicin C <=> L-Isoleucine + Nocardicin D

57871. R53267
   (S)-Lactaldehyde + Nocardicin C <=> (R)-1-Aminopropan-2-ol + Nocardicin D

57872. R53383
   4,5-Dioxopentanoate + Nocardicin C <=> 5-Aminolevulinate + Nocardicin D

57873. R53494
   5-Oxopentanoate + Nocardicin C <=> 5-Aminopentanoate + Nocardicin D

57874. R53617
   2,5-Dioxopentanoate + Nocardicin C <=> 5-Amino-2-oxopentanoic acid + Nocardicin D

57875. R53933
   Formylpyruvate + Nocardicin C <=> L-Aspartate 4-semialdehyde + Nocardicin D

57876. R54038
   L-Aspartate 4-semialdehyde + Nocardicin C <=> L-2,4-Diaminobutanoate + Nocardicin D

57877. R54147
   4-Hydroxyphenylacetaldehyde + Nocardicin C <=> Tyramine + Nocardicin D

57878. R54251
   3-Sulfopyruvate + Nocardicin C <=> L-Cysteate + Nocardicin D

57879. R54353
   Methylglyoxal + Nocardicin C <=> Aminoacetone + Nocardicin D

57880. R54459
   3,4-Dihydroxymandelaldehyde + Nocardicin C <=> L-Noradrenaline + Nocardicin D

57881. R54559
   Succinic aldehyde + Nocardicin C <=> 4-Aminobutyraldehyde + Nocardicin D

57882. R54662
   D-Glyceraldehyde + Nocardicin C <=> 3-Aminopropane-1,2-diol + Nocardicin D

57883. R54767
   Phenylacetaldehyde + Nocardicin C <=> Phenethylamine + Nocardicin D

57884. R54868
   3-Sulfino-L-alanine + Nocardicin D <=> 3-Sulfinylpyruvate + Nocardicin C

57885. R54968
   5-Hydroxyindolepyruvate + Nocardicin C <=> 5-Hydroxy-L-tryptophan + Nocardicin D

57886. R55064
   4-Methylene-2-oxoglutarate + Nocardicin C <=> 4-Methylene-L-glutamate + Nocardicin D

57887. R55159
   L-2-Amino-6-oxoheptanedioate + Nocardicin C <=> LL-2,6-Diaminoheptanedioate + Nocardicin D

57888. R55255
   Vanillylamine + Nocardicin D <=> 4-Hydroxy-3-methoxy-benzaldehyde + Nocardicin C

57889. R55352
   5-Hydroxyindoleacetaldehyde + Nocardicin C <=> Serotonin + Nocardicin D

57890. R55443
   Oxomalonate + Nocardicin C <=> Aminomalonate + Nocardicin D

57891. R55537
   2-Oxohexanoic acid + Nocardicin C <=> L-Norleucine + Nocardicin D

57892. R55631
   (7R)-7-(5-Carboxy-5-oxopentanoyl)aminocephalosporinate + Nocardicin C <=> Cephalosporin C + Nocardicin D

57893. R55725
   Aromatic oxo acid + Nocardicin C <=> Aromatic amino acid + Nocardicin D

57894. R55817
   3-Aminopropanal + Nocardicin C <=> 1,3-Diaminopropane + Nocardicin D

57895. R55904
   3-Phosphonooxypyruvate + Nocardicin C <=> O-Phospho-L-serine + Nocardicin D

57896. R55990
   7,8-Diaminononanoate + Nocardicin D <=> 8-Amino-7-oxononanoate + Nocardicin C

57897. R56075
   3,5-Diiodo-4-hydroxyphenylpyruvate + Nocardicin C <=> 3,5-Diiodo-L-tyrosine + Nocardicin D

57898. R56162
   L-Histidinol phosphate + Nocardicin D <=> 3-(Imidazol-4-yl)-2-oxopropyl phosphate + Nocardicin C

57899. R52727
   2-Methyl-3-oxopropanoate + L-Histidinol phosphate <=> (R)-3-Amino-2-methylpropanoate + 3-(Imidazol-4-yl)-2-oxopropyl phosphate

57900. R52690
   2-Methyl-3-oxopropanoate + Demethylphosphinothricin <=> (R)-3-Amino-2-methylpropanoate + Deamino-alpha-keto-demethylphosphinothricin

57901. R52693
   2-Methyl-3-oxopropanoate + LysW-gamma-L-lysine <=> (R)-3-Amino-2-methylpropanoate + LysW-gamma-L-alpha-aminoadipate 6-semialdehyde

57902. R52697
   2-Methyl-3-oxopropanoate + L-beta-Phenylalanine <=> (R)-3-Amino-2-methylpropanoate + 3-Oxo-3-phenylpropanoate

57903. R52700
   2-Methyl-3-oxopropanoate + LysW-L-ornithine <=> (R)-3-Amino-2-methylpropanoate + LysW-L-glutamate 5-semialdehyde

57904. R52701
   2-Methyl-3-oxopropanoate + Tyramine <=> (R)-3-Amino-2-methylpropanoate + 4-Hydroxyphenylacetaldehyde

57905. R52702
   (R)-3-Amino-2-methylpropanoate + 3-Sulfopyruvate <=> 2-Methyl-3-oxopropanoate + L-Cysteate

57906. R52703
   2-Methyl-3-oxopropanoate + Tryptamine <=> Indole-3-acetaldehyde + (R)-3-Amino-2-methylpropanoate

57907. R52704
   (S)-3-Methyl-2-oxopentanoic acid + (R)-3-Amino-2-methylpropanoate <=> 2-Methyl-3-oxopropanoate + L-Isoleucine

57908. R52705
   (R)-3-Amino-2-methylpropanoate + 4,5-Dioxopentanoate <=> 2-Methyl-3-oxopropanoate + 5-Aminolevulinate

57909. R52706
   2-Methyl-3-oxopropanoate + 5-Aminopentanoate <=> (R)-3-Amino-2-methylpropanoate + 5-Oxopentanoate

57910. R52707
   (R)-3-Amino-2-methylpropanoate + 3-(3,4-Dihydroxyphenyl)pyruvate <=> 2-Methyl-3-oxopropanoate + 3,4-Dihydroxy-L-phenylalanine

57911. R52708
   (R)-3-Amino-2-methylpropanoate + Imidazole-4-acetaldehyde <=> 2-Methyl-3-oxopropanoate + Histamine

57912. R52710
   (R)-3-Amino-2-methylpropanoate + Formylpyruvate <=> 2-Methyl-3-oxopropanoate + L-Aspartate 4-semialdehyde

57913. R52711
   2-Methyl-3-oxopropanoate + L-Noradrenaline <=> (R)-3-Amino-2-methylpropanoate + 3,4-Dihydroxymandelaldehyde

57914. R52712
   2-Methyl-3-oxopropanoate + 3-Sulfino-L-alanine <=> (R)-3-Amino-2-methylpropanoate + 3-Sulfinylpyruvate

57915. R52713
   (R)-3-Amino-2-methylpropanoate + L-2-Amino-6-oxoheptanedioate <=> 2-Methyl-3-oxopropanoate + LL-2,6-Diaminoheptanedioate

57916. R52714
   (R)-3-Amino-2-methylpropanoate + Succinic aldehyde <=> 2-Methyl-3-oxopropanoate + 4-Aminobutyraldehyde

57917. R52715
   (R)-3-Amino-2-methylpropanoate + 5-Hydroxyindolepyruvate <=> 2-Methyl-3-oxopropanoate + 5-Hydroxy-L-tryptophan

57918. R52716
   (R)-3-Amino-2-methylpropanoate + 4-Methylene-2-oxoglutarate <=> 2-Methyl-3-oxopropanoate + 4-Methylene-L-glutamate

57919. R52717
   (R)-3-Amino-2-methylpropanoate + 5-Hydroxyindoleacetaldehyde <=> 2-Methyl-3-oxopropanoate + Serotonin

57920. R52718
   (R)-3-Amino-2-methylpropanoate + (7R)-7-(5-Carboxy-5-oxopentanoyl)aminocephalosporinate <=> 2-Methyl-3-oxopropanoate + Cephalosporin C

57921. R52719
   (R)-3-Amino-2-methylpropanoate + 3-Phosphonooxypyruvate <=> 2-Methyl-3-oxopropanoate + O-Phospho-L-serine

57922. R52720
   2-Methyl-3-oxopropanoate + Aromatic amino acid <=> Aromatic oxo acid + (R)-3-Amino-2-methylpropanoate

57923. R52721
   Oxomalonate + (R)-3-Amino-2-methylpropanoate <=> 2-Methyl-3-oxopropanoate + Aminomalonate

57924. R52722
   (R)-3-Amino-2-methylpropanoate + 3-Aminopropanal <=> 2-Methyl-3-oxopropanoate + 1,3-Diaminopropane

57925. R52723
   2,5-Dioxopentanoate + (R)-3-Amino-2-methylpropanoate <=> 2-Methyl-3-oxopropanoate + 5-Amino-2-oxopentanoic acid

57926. R52725
   2-Methyl-3-oxopropanoate + 7,8-Diaminononanoate <=> 8-Amino-7-oxononanoate + (R)-3-Amino-2-methylpropanoate

57927. R52726
   (R)-3-Amino-2-methylpropanoate + 3,5-Diiodo-4-hydroxyphenylpyruvate <=> 2-Methyl-3-oxopropanoate + 3,5-Diiodo-L-tyrosine

57928. R52729
   (R)-3-Amino-2-methylpropanoate + 2-Oxopentanoic acid <=> 2-Methyl-3-oxopropanoate + D-Norvaline

57929. R52609
   3-Aminobutanoyl-CoA + 2-Oxopentanoic acid <=> Acetoacetyl-CoA + D-Norvaline

57930. R52899
   3,4-Dihydroxy-L-phenylalanine + 2-Oxopentanoic acid <=> D-Norvaline + 3-(3,4-Dihydroxyphenyl)pyruvate

57931. R53014
   Histamine + 2-Oxopentanoic acid <=> D-Norvaline + Imidazole-4-acetaldehyde

57932. R53128
   Tryptamine + 2-Oxopentanoic acid <=> Indole-3-acetaldehyde + D-Norvaline

57933. R53241
   (S)-3-Methyl-2-oxopentanoic acid + D-Norvaline <=> L-Isoleucine + 2-Oxopentanoic acid

57934. R50251
   (S)-3-Methyl-2-oxopentanoic acid + Ethylamine <=> Acetaldehyde + L-Isoleucine

57935. R50396
   L-Cysteine + (S)-3-Methyl-2-oxopentanoic acid <=> L-Isoleucine + Mercaptopyruvate

57936. R51971
   Taurine + (S)-3-Methyl-2-oxopentanoic acid <=> L-Isoleucine + Sulfoacetaldehyde

57937. R52212
   Prephenate + L-Isoleucine <=> (S)-3-Methyl-2-oxopentanoic acid + L-Arogenate

57938. R52339
   2-Oxoadipate + L-Isoleucine <=> (S)-3-Methyl-2-oxopentanoic acid + L-2-Aminoadipate

57939. R52583
   (S)-3-Methyl-2-oxopentanoic acid + 3-Aminobutanoyl-CoA <=> Acetoacetyl-CoA + L-Isoleucine

57940. R52569
   Acetoacetyl-CoA + Demethylphosphinothricin <=> 3-Aminobutanoyl-CoA + Deamino-alpha-keto-demethylphosphinothricin

57941. R52813
   3,4-Dihydroxy-L-phenylalanine + Deamino-alpha-keto-demethylphosphinothricin <=> 3-(3,4-Dihydroxyphenyl)pyruvate + Demethylphosphinothricin

57942. R52929
   Histamine + Deamino-alpha-keto-demethylphosphinothricin <=> Imidazole-4-acetaldehyde + Demethylphosphinothricin

57943. R53044
   Tryptamine + Deamino-alpha-keto-demethylphosphinothricin <=> Indole-3-acetaldehyde + Demethylphosphinothricin

57944. R53158
   L-Isoleucine + Deamino-alpha-keto-demethylphosphinothricin <=> (S)-3-Methyl-2-oxopentanoic acid + Demethylphosphinothricin

57945. R53268
   (S)-Lactaldehyde + Demethylphosphinothricin <=> (R)-1-Aminopropan-2-ol + Deamino-alpha-keto-demethylphosphinothricin

57946. R53386
   5-Aminolevulinate + Deamino-alpha-keto-demethylphosphinothricin <=> 4,5-Dioxopentanoate + Demethylphosphinothricin

57947. R53497
   5-Aminopentanoate + Deamino-alpha-keto-demethylphosphinothricin <=> 5-Oxopentanoate + Demethylphosphinothricin

57948. R53619
   2,5-Dioxopentanoate + Demethylphosphinothricin <=> 5-Amino-2-oxopentanoic acid + Deamino-alpha-keto-demethylphosphinothricin

57949. R53829
   N-Acetylornithine + Deamino-alpha-keto-demethylphosphinothricin <=> N-Acetyl-L-glutamate 5-semialdehyde + Demethylphosphinothricin

57950. R53827
   N-Acetylornithine + 6'-Dehydro-6'-oxoparomamine <=> N-Acetyl-L-glutamate 5-semialdehyde + Neamine

57951. R53828
   N-Acetyl-L-glutamate 5-semialdehyde + Neomycin B <=> N-Acetylornithine + 6'''-Deamino-6'''-oxoneomycin C

57952. R52812
   Neomycin B + 3-(3,4-Dihydroxyphenyl)pyruvate <=> 3,4-Dihydroxy-L-phenylalanine + 6'''-Deamino-6'''-oxoneomycin C

57953. R52928
   Neomycin B + Imidazole-4-acetaldehyde <=> Histamine + 6'''-Deamino-6'''-oxoneomycin C

57954. R53043
   Indole-3-acetaldehyde + Neomycin B <=> Tryptamine + 6'''-Deamino-6'''-oxoneomycin C

57955. R53157
   (S)-3-Methyl-2-oxopentanoic acid + Neomycin B <=> L-Isoleucine + 6'''-Deamino-6'''-oxoneomycin C

57956. R53306
   (S)-Lactaldehyde + Neomycin B <=> (R)-1-Aminopropan-2-ol + 6'''-Deamino-6'''-oxoneomycin C

57957. R53385
   Neomycin B + 4,5-Dioxopentanoate <=> 5-Aminolevulinate + 6'''-Deamino-6'''-oxoneomycin C

57958. R53496
   Neomycin B + 5-Oxopentanoate <=> 5-Aminopentanoate + 6'''-Deamino-6'''-oxoneomycin C

57959. R53687
   2,5-Dioxopentanoate + Neomycin B <=> 5-Amino-2-oxopentanoic acid + 6'''-Deamino-6'''-oxoneomycin C

57960. R53935
   Neomycin B + Formylpyruvate <=> L-Aspartate 4-semialdehyde + 6'''-Deamino-6'''-oxoneomycin C

57961. R54071
   L-Aspartate 4-semialdehyde + Neomycin B <=> L-2,4-Diaminobutanoate + 6'''-Deamino-6'''-oxoneomycin C

57962. R54149
   Neomycin B + 4-Hydroxyphenylacetaldehyde <=> Tyramine + 6'''-Deamino-6'''-oxoneomycin C

57963. R54253
   Neomycin B + 3-Sulfopyruvate <=> L-Cysteate + 6'''-Deamino-6'''-oxoneomycin C

57964. R54384
   Methylglyoxal + Neomycin B <=> Aminoacetone + 6'''-Deamino-6'''-oxoneomycin C

57965. R54461
   Neomycin B + 3,4-Dihydroxymandelaldehyde <=> L-Noradrenaline + 6'''-Deamino-6'''-oxoneomycin C

57966. R54561
   Neomycin B + Succinic aldehyde <=> 4-Aminobutyraldehyde + 6'''-Deamino-6'''-oxoneomycin C

57967. R54691
   D-Glyceraldehyde + Neomycin B <=> 3-Aminopropane-1,2-diol + 6'''-Deamino-6'''-oxoneomycin C

57968. R54796
   Phenylacetaldehyde + Neomycin B <=> Phenethylamine + 6'''-Deamino-6'''-oxoneomycin C

57969. R54870
   3-Sulfino-L-alanine + 6'''-Deamino-6'''-oxoneomycin C <=> Neomycin B + 3-Sulfinylpyruvate

57970. R54970
   Neomycin B + 5-Hydroxyindolepyruvate <=> 5-Hydroxy-L-tryptophan + 6'''-Deamino-6'''-oxoneomycin C

57971. R55066
   Neomycin B + 4-Methylene-2-oxoglutarate <=> 4-Methylene-L-glutamate + 6'''-Deamino-6'''-oxoneomycin C

57972. R55161
   Neomycin B + L-2-Amino-6-oxoheptanedioate <=> LL-2,6-Diaminoheptanedioate + 6'''-Deamino-6'''-oxoneomycin C

57973. R55280
   Vanillylamine + 6'''-Deamino-6'''-oxoneomycin C <=> 4-Hydroxy-3-methoxy-benzaldehyde + Neomycin B

57974. R55354
   Neomycin B + 5-Hydroxyindoleacetaldehyde <=> Serotonin + 6'''-Deamino-6'''-oxoneomycin C

57975. R55466
   Oxomalonate + Neomycin B <=> Aminomalonate + 6'''-Deamino-6'''-oxoneomycin C

57976. R55560
   2-Oxohexanoic acid + Neomycin B <=> L-Norleucine + 6'''-Deamino-6'''-oxoneomycin C

57977. R55633
   Neomycin B + (7R)-7-(5-Carboxy-5-oxopentanoyl)aminocephalosporinate <=> Cephalosporin C + 6'''-Deamino-6'''-oxoneomycin C

57978. R55746
   Aromatic oxo acid + Neomycin B <=> Aromatic amino acid + 6'''-Deamino-6'''-oxoneomycin C

57979. R55819
   Neomycin B + 3-Aminopropanal <=> 1,3-Diaminopropane + 6'''-Deamino-6'''-oxoneomycin C

57980. R55906
   Neomycin B + 3-Phosphonooxypyruvate <=> O-Phospho-L-serine + 6'''-Deamino-6'''-oxoneomycin C

57981. R55992
   7,8-Diaminononanoate + 6'''-Deamino-6'''-oxoneomycin C <=> 8-Amino-7-oxononanoate + Neomycin B

57982. R56077
   3,5-Diiodo-4-hydroxyphenylpyruvate + Neomycin B <=> 3,5-Diiodo-L-tyrosine + 6'''-Deamino-6'''-oxoneomycin C

57983. R56164
   L-Histidinol phosphate + 6'''-Deamino-6'''-oxoneomycin C <=> 3-(Imidazol-4-yl)-2-oxopropyl phosphate + Neomycin B

57984. R52841
   L-Histidinol phosphate + 3-(3,4-Dihydroxyphenyl)pyruvate <=> 3,4-Dihydroxy-L-phenylalanine + 3-(Imidazol-4-yl)-2-oxopropyl phosphate

57985. R52957
   L-Histidinol phosphate + Imidazole-4-acetaldehyde <=> Histamine + 3-(Imidazol-4-yl)-2-oxopropyl phosphate

57986. R53071
   Indole-3-acetaldehyde + L-Histidinol phosphate <=> Tryptamine + 3-(Imidazol-4-yl)-2-oxopropyl phosphate

57987. R53184
   (S)-3-Methyl-2-oxopentanoic acid + L-Histidinol phosphate <=> L-Isoleucine + 3-(Imidazol-4-yl)-2-oxopropyl phosphate

57988. R53301
   (S)-Lactaldehyde + L-Histidinol phosphate <=> 3-(Imidazol-4-yl)-2-oxopropyl phosphate + (R)-1-Aminopropan-2-ol

57989. R53411
   L-Histidinol phosphate + 4,5-Dioxopentanoate <=> 5-Aminolevulinate + 3-(Imidazol-4-yl)-2-oxopropyl phosphate

57990. R53522
   L-Histidinol phosphate + 5-Oxopentanoate <=> 5-Aminopentanoate + 3-(Imidazol-4-yl)-2-oxopropyl phosphate

57991. R53679
   2,5-Dioxopentanoate + L-Histidinol phosphate <=> 5-Amino-2-oxopentanoic acid + 3-(Imidazol-4-yl)-2-oxopropyl phosphate

57992. R53851
   L-Histidinol phosphate + N-Acetyl-L-glutamate 5-semialdehyde <=> N-Acetylornithine + 3-(Imidazol-4-yl)-2-oxopropyl phosphate

57993. R53958
   L-Histidinol phosphate + Formylpyruvate <=> L-Aspartate 4-semialdehyde + 3-(Imidazol-4-yl)-2-oxopropyl phosphate

57994. R54067
   L-Aspartate 4-semialdehyde + L-Histidinol phosphate <=> 3-(Imidazol-4-yl)-2-oxopropyl phosphate + L-2,4-Diaminobutanoate

57995. R54171
   L-Histidinol phosphate + 4-Hydroxyphenylacetaldehyde <=> Tyramine + 3-(Imidazol-4-yl)-2-oxopropyl phosphate

57996. R54275
   L-Histidinol phosphate + 3-Sulfopyruvate <=> L-Cysteate + 3-(Imidazol-4-yl)-2-oxopropyl phosphate

57997. R54380
   Methylglyoxal + L-Histidinol phosphate <=> 3-(Imidazol-4-yl)-2-oxopropyl phosphate + Aminoacetone

57998. R54482
   L-Histidinol phosphate + 3,4-Dihydroxymandelaldehyde <=> L-Noradrenaline + 3-(Imidazol-4-yl)-2-oxopropyl phosphate

57999. R54582
   L-Histidinol phosphate + Succinic aldehyde <=> 4-Aminobutyraldehyde + 3-(Imidazol-4-yl)-2-oxopropyl phosphate

58000. R54687
   D-Glyceraldehyde + L-Histidinol phosphate <=> 3-(Imidazol-4-yl)-2-oxopropyl phosphate + 3-Aminopropane-1,2-diol

58001. R54792
   Phenylacetaldehyde + L-Histidinol phosphate <=> 3-(Imidazol-4-yl)-2-oxopropyl phosphate + Phenethylamine

58002. R54889
   3-Sulfino-L-alanine + 3-(Imidazol-4-yl)-2-oxopropyl phosphate <=> L-Histidinol phosphate + 3-Sulfinylpyruvate

58003. R49742
   L-Ornithine + 3-Sulfinylpyruvate <=> 3-Sulfino-L-alanine + 5-Amino-2-oxopentanoic acid

58004. R49909
   L-Tryptophan + 3-Sulfinylpyruvate <=> Indolepyruvate + 3-Sulfino-L-alanine

58005. R49899
   Indolepyruvate + 3-Amino-L-alanine <=> L-Tryptophan + 2-Aminomalonate semialdehyde

58006. R49901
   L-Tryptophan + N-Acetyl-L-2-amino-6-oxopimelate <=> Indolepyruvate + N6-Acetyl-LL-2,6-diaminoheptanedioate

58007. R49906
   L-Tryptophan + 5-Hydroxyindolepyruvate <=> Indolepyruvate + 5-Hydroxy-L-tryptophan

58008. R49910
   L-Tryptophan + 3-Sulfopyruvate <=> Indolepyruvate + L-Cysteate

58009. R49913
   L-Tryptophan + 4-(2-Amino-5-hydroxyphenyl)-2,4-dioxobutanoate <=> Indolepyruvate + 5-Hydroxykynurenine

58010. R49914
   Indolepyruvate + N2-Succinyl-L-ornithine <=> L-Tryptophan + N-Succinyl-L-glutamate 5-semialdehyde

58011. R49495
   4-Methylthio-2-oxobutanoic acid + N2-Succinyl-L-ornithine <=> L-Methionine + N-Succinyl-L-glutamate 5-semialdehyde

58012. R49752
   5-Amino-2-oxopentanoic acid + N2-Succinyl-L-ornithine <=> L-Ornithine + N-Succinyl-L-glutamate 5-semialdehyde

58013. R50052
   Phenylpyruvate + N2-Succinyl-L-ornithine <=> L-Phenylalanine + N-Succinyl-L-glutamate 5-semialdehyde

58014. R50189
   3-(4-Hydroxyphenyl)pyruvate + N2-Succinyl-L-ornithine <=> L-Tyrosine + N-Succinyl-L-glutamate 5-semialdehyde

58015. R50304
   Acetaldehyde + N2-Succinyl-L-ornithine <=> Ethylamine + N-Succinyl-L-glutamate 5-semialdehyde

58016. R50463
   Mercaptopyruvate + N2-Succinyl-L-ornithine <=> L-Cysteine + N-Succinyl-L-glutamate 5-semialdehyde

58017. R50996
   Putrescine + N-Succinyl-L-glutamate 5-semialdehyde <=> 4-Aminobutyraldehyde + N2-Succinyl-L-ornithine

58018. R51522
   Ethanolamine + N-Succinyl-L-glutamate 5-semialdehyde <=> Glycolaldehyde + N2-Succinyl-L-ornithine

58019. R51514
   Ethanolamine + 5-Hydroxyindolepyruvate <=> Glycolaldehyde + 5-Hydroxy-L-tryptophan

58020. R51517
   Ethanolamine + 3-Sulfinylpyruvate <=> Glycolaldehyde + 3-Sulfino-L-alanine

58021. R51518
   Ethanolamine + 3-Sulfopyruvate <=> Glycolaldehyde + L-Cysteate

58022. R51520
   Ethanolamine + 3-Aminopropanal <=> Glycolaldehyde + 1,3-Diaminopropane

58023. R51521
   Ethanolamine + 4-(2-Amino-5-hydroxyphenyl)-2,4-dioxobutanoate <=> Glycolaldehyde + 5-Hydroxykynurenine

58024. R51524
   Glycolaldehyde + 2,5-Diaminohexanoate <=> Ethanolamine + 2-Amino-5-oxohexanoate

58025. R51525
   Ethanolamine + Methylimidazole acetaldehyde <=> Glycolaldehyde + N-Methylhistamine

58026. R51527
   Ethanolamine + Methyloxaloacetate <=> Glycolaldehyde + L-threo-3-Methylaspartate

58027. R51528
   Ethanolamine + Parapyruvate <=> Glycolaldehyde + 4-Hydroxy-4-methylglutamate

58028. R51529
   Ethanolamine + 4-Methylene-2-oxoglutarate <=> Glycolaldehyde + 4-Methylene-L-glutamate

58029. R51530
   Ethanolamine + 2-Oxo-3-hydroxy-4-phosphobutanoate <=> Glycolaldehyde + O-Phospho-4-hydroxy-L-threonine

58030. R51533
   Glycolaldehyde + Clavaminic acid <=> Ethanolamine + Clavulanate-9-aldehyde

58031. R51537
   Glycolaldehyde + 1-Phenylethylamine <=> Ethanolamine + Acetophenone

58032. R51538
   Glycolaldehyde + beta-Phenylalanoyl-CoA <=> Ethanolamine + Benzoyl acetyl-CoA

58033. R51539
   Ethanolamine + 4-Methylaminobutanal <=> Glycolaldehyde + N-Methylputrescine

58034. R49512
   4-Methylthio-2-oxobutanoic acid + N-Methylputrescine <=> L-Methionine + 4-Methylaminobutanal

58035. R26669
   L-Homocysteine + Protein N(tau)-methyl-L-histidine <=> L-Methionine + Protein histidine

58036. R129865
   H2O + Protein histidine <=> Amine + N-Aminoacyl-L-histidine

58037. R133142
   N-Aminoacyl-L-histidine <=> Amide + Urocanate

58038. R133099
   N-Acyl-L-aspartate <=> Fumarate + Amide

58039. R129732
   H2O + N-Formylmaleamic acid <=> Fumarate + Formamide

58040. R130838
   H2O + 5-Methylmaleylacetate <=> Fumarate + Propanoate

58041. R130917
   H2O + 2-Maleylacetate <=> Acetate + Fumarate

58042. R131013
   Fumarate + Aluminum acetoacetate <=> H2O + 2 Acetoacetate + 4-Maleylacetoacetate

58043. R119121
   Acetoacetate + (9Z,12Z,15Z)-Octadecatrienoyl-CoA <=> Acetoacetyl-CoA + (9Z,12Z,15Z)-Octadecatrienoic acid

58044. R52572
   Acetoacetyl-CoA + LysW-gamma-L-lysine <=> 3-Aminobutanoyl-CoA + LysW-gamma-L-alpha-aminoadipate 6-semialdehyde